Biotin metabolism - Lactobacillus helveticus DPC 4571
KEGG pathway lhe00780
Organism: Lactobacillus helveticus DPC 4571 (Prokaryotes > Bacteria > Bacilli > Lactobacillus)
Projected from a reference pathway through KEGG orthologs, so not all of it need apply to this organism.
Class: Metabolism > Metabolism of cofactors and vitamins

Biotin (vitamin H or vitamin B7) is the essential cofactor of biotin-dependent carboxylases, such as pyruvate carboxylase and acetyl-CoA carboxylase. Mammals cannot synthesize biotin, while in bacteria, fungi, and plants it is synthesized from pimelate thioester through different pathways. In E. coli and many organisms, pimelate thioester is derived from malonyl-ACP. The pathway starts with the methylation to malonyl-ACP methyl ester, followed by the fatty acid chain elongation cycle to form pimeloyl-ACP methyl ester, which is then demethylated to form pimeloyl-ACP. Pimeloyl-ACP is converted to biotin through the final four steps in the biotin bicyclic ring assembly, which are conserved among biotin-producing organisms. In B. subtilis, biotin is derived from pimeloyl-ACP formed by oxidative cleavage of long-chain acyl-ACPs. Some bacteria synthesize biotin from pimeloyl-CoA derived from pimelate. Biotin is covalently attached to biotin-dependent carboxylase by biotin protein ligase, also known as holocarboxylase synthase in mammals, to form an active holocarboxylase. After degradation of the biotinylated carboxylase into biocytin, it is further degraded by biotinidase to release free biotin, which is recycled in holocarboxylase synthesis. Biotin is catabolized by beta-oxidation of the valeric acid side chain or oxidation of sulfur in the heterocyclic ring.

Pimeloyl-ACP biosynthesis, BioC-BioH pathway, malonyl-ACP => pimeloyl-ACP (module M00572, partly present):
(1) Malonyl-[acyl-carrier protein] => Malonyl-[acp] methyl ester. Reaction R09543. No gene is listed for this step.
(2) Malonyl-[acp] methyl ester => 3-Ketoglutaryl-[acp] methyl ester. Malonyl-[acp] methyl ester + Malonyl-[acyl-carrier protein] <=> 3-Ketoglutaryl-[acp] methyl ester + CO2 + Acyl-carrier protein (R10115, EC 2.3.1.179). Catalysed by 3-oxoacyl-[acyl-carrier-protein] synthase II: lhv_1928.
(3) 3-Ketoglutaryl-[acp] methyl ester => 3-Hydroxyglutaryl-[acp] methyl ester. 3-Ketoglutaryl-[acp] methyl ester + NADPH + H+ <=> 3-Hydroxyglutaryl-[acp] methyl ester + NADP+ (R10116, EC 1.1.1.100). Catalysed by 3-oxoacyl-[acyl-carrier protein] reductase: lhv_0710, lhv_1929.
(4) 3-Hydroxyglutaryl-[acp] methyl ester => Enoylglutaryl-[acp] methyl ester. 3-Hydroxyglutaryl-[acp] methyl ester <=> Enoylglutaryl-[acp] methyl ester + H2O (R10117, EC 4.2.1.59). Catalysed by 3-hydroxyacyl-[acyl-carrier-protein] dehydratase: lhv_1926, lhv_1933.
(5) Enoylglutaryl-[acp] methyl ester => Glutaryl-[acp] methyl ester. Enoylglutaryl-[acp] methyl ester + NADPH + H+ <=> Glutaryl-[acp] methyl ester + NADP+ (R10118, EC 1.3.1.10). Catalysed by enoyl-[acyl-carrier protein] reductase I: lhv_1922.
(6) Glutaryl-[acp] methyl ester => 3-Ketopimeloyl-[acp] methyl ester. Glutaryl-[acp] methyl ester + Malonyl-[acyl-carrier protein] <=> 3-Ketopimeloyl-[acp] methyl ester + CO2 + Acyl-carrier protein (R10119, EC 2.3.1.179). Catalysed by 3-oxoacyl-[acyl-carrier-protein] synthase II: lhv_1928.
(7) 3-Ketopimeloyl-[acp] methyl ester => 3-Hydroxypimeloyl-[acp] methyl ester. 3-Ketopimeloyl-[acp] methyl ester + NADPH + H+ <=> 3-Hydroxypimeloyl-[acp] methyl ester + NADP+ (R10120, EC 1.1.1.100). Catalysed by 3-oxoacyl-[acyl-carrier protein] reductase: lhv_0710, lhv_1929.
(8) 3-Hydroxypimeloyl-[acp] methyl ester => Enoylpimeloyl-[acp] methyl ester. 3-Hydroxypimeloyl-[acp] methyl ester <=> Enoylpimeloyl-[acp] methyl ester + H2O (R10121, EC 4.2.1.59). Catalysed by 3-hydroxyacyl-[acyl-carrier-protein] dehydratase: lhv_1926, lhv_1933.
(9) Enoylpimeloyl-[acp] methyl ester => Pimeloyl-[acyl-carrier protein] methyl ester. Enoylpimeloyl-[acp] methyl ester + NADPH + H+ <=> Pimeloyl-[acyl-carrier protein] methyl ester + NADP+ (R10122, EC 1.3.1.10). Catalysed by enoyl-[acyl-carrier protein] reductase I: lhv_1922.
(10) Pimeloyl-[acyl-carrier protein] methyl ester => Pimeloyl-[acyl-carrier protein]. Reaction R09725. No gene is listed for this step.

Further reactions:
- Biotin => Biotinyl-5'-AMP. ATP + Biotin <=> Diphosphate + Biotinyl-5'-AMP (R01074, EC 6.3.4.15). Catalysed by BirA family transcriptional regulator, biotin operon repressor / biotin---[acetyl-CoA-carboxylase] ligase: lhv_1921.
- Biotinyl-5'-AMP => Holo-[carboxylase]. Biotinyl-5'-AMP + Apo-[carboxylase] <=> AMP + Holo-[carboxylase] (R05145, EC 6.3.4.15). Catalysed by BirA family transcriptional regulator, biotin operon repressor / biotin---[acetyl-CoA-carboxylase] ligase: lhv_1921.
